Glycine, serine and threonine metabolism in Streptococcus sp. 1643
Subsystem of 2576376.3 (emmamglass/Bacterial_Pathogens_GENRE_Database), a genome-scale metabolic model of Streptococcus sp. 1643. It holds 14 reactions and 21 genes.
The model file names no subsystems; reactions are grouped by the subsystem or pathway that their identifiers have in BiGG, VMH, KEGG or MetaCyc, so a group may be only a fragment of its pathway.
Gene identifiers with a prefix, such as hsw:Hsw_PA0101, appear to be sequence matches in KEGG and can belong to other species.

1. ATP:L-homoserine O-phosphotransferase (rxn38153_c), EC 2.7.1.39
   L-Homoserine + ATP -> O-Phospho-L-homoserine + ADP + H+  (cytosol)
   Genes: hsw:Hsw_PA0101 or stv:V470_03520

2. O-Phospho-L-homoserine phospho-lyase (adding water) (rxn31088_c), EC 4.2.3.1, 4.2.99.2
   H2O + O-Phospho-L-homoserine -> Phosphate + L-Threonine  (cytosol)
   Genes: stv:V470_00780

3. L-serine dehydratase (rxn30143_c), EC 4.3.1.19
   L-Threonine -> NH3 + 2-Oxobutyrate  (cytosol)
   Genes: stv:V470_08255

4. Homoserine Dehydrogenase (rxn27933_c), EC 1.1.1.3
   NAD + L-Homoserine <-> L-Aspartate4-semialdehyde + NADH + H+  (cytosol)
   Genes: stv:V470_03515

5. Homoserine Dehydrogenase (rxn27932_c), EC 1.1.1.3
   NADP + L-Homoserine <-> NADPH + H+ + L-Aspartate4-semialdehyde  (cytosol)
   Genes: stv:V470_03515

6. Aspartate-Semialdehyde Dehydrogenase (rxn33374_c), EC 1.2.1.11
   4-Phospho-L-aspartate + NADPH + H+ <-> NADP + Phosphate + L-Aspartate4-semialdehyde  (cytosol)
   Genes: sgw:D7D53_04590 or kci:CKCE_0405

7. L-2,4-diaminobutyrate:2-oxoglutarate 4-aminotransferase (rxn04786_c), EC 2.6.1.-, 2.6.1.76
   L-Glutamate + L-Aspartate4-semialdehyde <-> L-2,4-Diaminobutyrate + 2-Oxoglutarate  (cytosol)
   Genes: mmob:F6R98_00885

8. L-O-Phosphoserine phosphohydrolase (rxn30983_c), EC 3.1.3.3
   phosphoserine + H2O -> Phosphate + L-Serine  (cytosol)
   Genes: obj:EIO64_02585 or sor:SOR_0965

9. 5,10-Methylenetetrahydrofolate:glycine hydroxymethyltransferase (rxn38130_c), EC 2.1.2.1
   L-Serine + Tetrahydrofolate <-> Glycine + 5-10-Methylenetetrahydrofolate + H2O  (cytosol)
   Genes: smb:smi_1123 or fnc:HMPREF0946_01282

10. Tryptophan Synthase (rxn33994_c), EC 4.2.1.20
   L-Serine + Indoleglycerol phosphate <-> H2O + L-Tryptophan + Glyceraldehyde3-phosphate  (cytosol)
   Genes: sjj:SPJ_1719 or stv:V470_02090 or stv:V470_02125

11. L-Serine Ammonia-Lyase (rxn32961_c), EC 4.2.1.13, 4.3.1.17, 4.3.1.19
   L-Serine -> NH3 + Pyruvate  (cytosol)
   Genes: stv:V470_09345 or sor:SOR_1857 or stv:V470_08255

12. R09800 (rxn16641_c), EC 3.5.4.44
   Ectoine + H2O <-> (2S)-2-acetamido-4-aminobutanoate  (cytosol)
   Genes: palg:HFP57_02005 or gtn:GTNG_2272

13. dihydrolipoylprotein:NAD+ oxidoreductase (rxn30386_c), EC 1.8.1.4
   Dihydrolipolprotein + NAD <-> Lipoylprotein + NADH + H+  (cytosol)
   Genes: sor:SOR_0990

14. Aspartate Kinase (rxn27724_c), EC 2.7.2.4
   ATP + L-Aspartate <-> ADP + 4-Phospho-L-aspartate  (cytosol)
   Genes: stv:V470_07885